UTI89 (AuReMe/MeneVal): L-lysine degradation X
Organism: an organism or community that the file does not name
3 reactions and 6 genes.

reaction | equation | compartment | EC | gene rule | PMID
LYSDECARBOX-RXN: CadA, subunit of lysine decarboxylase | L-lysine + H+ -> cadaverine + CO2 | cytosol | - | (UTI89_C4728) or (UTI89_C0201) | -
RXN0-7317 | cadaverine + 2-oxoglutarate <-> 5-aminopentanal + glutamate | cytosol | - | UTI89_C3511 | -
RXN0-7318: hypothetical protein YgaF | 5-aminopentanal + NAD+ + H2O -> 5-aminopentanoate + NADH + 2 H+ | cytosol | - | (UTI89_C3015) or (UTI89_C0341) or (UTI89_C1663) | -